AGORA2 Aeromonas hydrophila ML09 119: Nucleotide salvage pathway
Organism: Aeromonas hydrophila ML09 119
4 reactions and 6 genes.

reaction | equation | compartment | EC | gene rule | PMID
ADPT: Adenine Phosphoribosyltransferase | Adenine + 5-Phospho-alpha-D-ribose 1-diphosphate => AMP + Diphosphate | cytosol | 2.4.2.7, 2.4.2.8 | AHML_RS11890 or WP_016350746.1 | -
GUAPRT: Guanine Phosphoribosyltransferase | Guanine + 5-Phospho-alpha-D-ribose 1-diphosphate => GMP + Diphosphate | cytosol | 2.4.2.22, 2.4.2.7, 2.4.2.8 | AHML_RS18820 or AHML_RS18245 | -
HXPRT: Hypoxanthine Phosphoribosyltransferase (Hypoxanthine) | Hypoxanthine + 5-Phospho-alpha-D-ribose 1-diphosphate => IMP + Diphosphate | cytosol | 2.4.2.8 | AHML_RS18820 | -
UPPRT: uracil phosphoribosyltransferase | 5-Phospho-alpha-D-ribose 1-diphosphate + uracil => Diphosphate + UMP | cytosol | 2.4.2.9 | unknown gene and (WP_005302745.1 or AHML_RS15165) | -

Genes: AHML_RS11890, WP_016350746.1, AHML_RS18820, AHML_RS18245, WP_005302745.1, AHML_RS15165